One subsystem of AGORA2 Enterococcus faecium 505, a genome-scale metabolic model of Enterococcus faecium 505, version 2.01: 3 reactions and 10 genes.

1. Aminobutyraldehyde Dehydrogenase, EC 1.2.1.-, 1.2.1.19, 1.2.1.3
   4-Aminobutanal + Water + Nicotinamide adenine dinucleotide -> 4-Aminobutanoate + 2 proton + Nicotinamide adenine dinucleotide - reduced  (cytosol)
   Genes: HMPREF1348_RS08700 or WP_002400462.1
   Rhea 19108; KEGG R02549; MetaNetX MNXR95191

2. N-(D-1-carboxyethyl)-beta-alanine:NAD+ oxidoreductase(beta-alanine-forming)
   beta-Alanopine + Water + Nicotinamide adenine dinucleotide <-> beta-alanine + proton + Nicotinamide adenine dinucleotide - reduced + Pyruvate  (cytosol)
   Genes: WP_002290193.1 or HMPREF1348_RS06560 or WP_025478343.1 or E6A31_RS08325 [WP_002297192.1] or HMPREF1348_RS11450 or HMPREF1348_RS03500

3. N-Acetyl-beta-alanine amidohydrolase
   Water + N-Acetyl-beta-alanine <-> Acetate + beta-alanine  (cytosol)
   Genes: WP_002374363.1 or HMPREF1348_RS12300

Subsystem: Beta-alanine metabolism